Organism: Mus musculus
Category: Metabolic

Description
A triglyceride (TG, triacylglycerol, TAG, or triacylglyceride) is an ester derived from glycerol and three fatty acids. Triglycerides are the main constituents of body fat in humans and other animals, as well as vegetable fat. They are also present in the blood to enable the bidirectional transference of adipose fat and blood glucose from the liver, and are a major component of human skin oils (Wikipedia). De novo biosynthesis of triglycerides is also known as the phosphatidic acid pathway, and it is mainly associated with the liver and adipose tissue. All membrane-localized enzymes are coloured dark green in the image. First, dihydroxyacetone phosphate (or glycerone phosphate) from glycolysis is used by the cytosolic enzyme glycerol-3-phosphate dehydrogenase [NAD(+)] to synthesize sn-glycerol 3-phosphate. Second, the mitochondrial outer membrane enzyme glycerol-3-phosphate acyltransferase esterifies an acyl-group to the sn-1 position of sn-glycerol 3-phosphate to form 1-acyl-sn-glycerol 3-phosphate (lysophosphatidic acid or LPA). The next three steps are localized to the endoplasmic reticulum membrane. The enzyme 1-acyl-sn-glycerol-3-phosphate acyltransferase converts LPA into phosphatidic acid (1,2-diacyl-sn-glycerol 3-phosphate) by esterifying an acyl-group to the sn-2 position of the glycerol backbone. Next, magnesium-dependent phosphatidate phosphatase catalyzes the conversion of phosphatidic acid into diacylglycerol. Last, the enzyme diacylglycerol O-acyltransferase synthesizes triacylglycerol from diacylglycerol and a fatty acyl-CoA.

Proteins
Diacylglycerol O-acyltransferase 1 (Dgat1, Q9Z2A7); Glycerol-3-phosphate acyltransferase 1, mitochondrial (Gpam, Q61586); Phosphatidate phosphatase LPIN1 (Lpin1, Q91ZP3); 1-acyl-sn-glycerol-3-phosphate acyltransferase beta (Agpat2, Q8K3K7); Glycerol-3-phosphate dehydrogenase [NAD(+)], cytoplasmic (Gpd1, P13707)

Metabolites
Anteisoheneicosanoyl-CoA; Anteisopentacosanoyl-CoA; Coenzyme A; DG(22:0/a-21:0/0:0); Dihydroxyacetone phosphate; Docosanoyl-CoA; Glycerol 3-phosphate; Hydrogen Ion; LPA(22:0/0:0); NAD; NADH; PA(22:0/a-21:0); Phosphate; TG(22:0/a-21:0/a-25:0); Water

Steps
1. NADH + Dihydroxyacetone phosphate + Hydrogen Ion => NAD + Glycerol 3-phosphate; enzyme: Glycerol-3-phosphate dehydrogenase [NAD(+)], cytoplasmic (Gpd1)
2. Docosanoyl-CoA + Glycerol 3-phosphate => Coenzyme A + LPA(22:0/0:0); enzyme: Glycerol-3-phosphate acyltransferase 1, mitochondrial (Gpam)
3. Transport: LPA(22:0/0:0) [Mitochondrial Outer Membrane] => LPA(22:0/0:0) [Endoplasmic Reticulum Membrane]
4. Anteisoheneicosanoyl-CoA + LPA(22:0/0:0) => Coenzyme A + PA(22:0/a-21:0); enzyme: 1-acyl-sn-glycerol-3-phosphate acyltransferase beta (Agpat2)
5. Water + PA(22:0/a-21:0) => DG(22:0/a-21:0/0:0) + Phosphate; enzyme: Phosphatidate phosphatase LPIN1 (Lpin1)
6. DG(22:0/a-21:0/0:0) + Anteisopentacosanoyl-CoA => Coenzyme A + TG(22:0/a-21:0/a-25:0); enzyme: Diacylglycerol O-acyltransferase 1 (Dgat1)

Linked pathways
Glycolysis via Dihydroxyacetone phosphate

Pathway: De Novo Triacylglycerol Biosynthesis TG(22:0/a-21:0/a-25:0) (SMP0102650, PW103690)